Biosynthesis of type II polyketide products in Mycobacterium gilvum (strain PYR-GCK)
Subsystem of Path2Models BMID000000141073, a genome-scale metabolic model of Mycobacterium gilvum (strain PYR-GCK). It holds 4 reactions and 4 genes.
The model assigns no subsystems; reactions are grouped by the KEGG pathway of their KEGG reaction, so a group may be only a fragment of its pathway. Arrows are two-way because the pipeline did not curate directions.

1. FMNH2:NAD+ oxidoreductase (MNXR55427_i), EC 1.5.1.-, 1.5.1.29, 1.5.1.39, 1.5.1.41, 1.5.1.42
   2 H(+) + NADH(2-) + flavin mononucleotide <=> FMNH2 + NAD(+)  (intracellular)
   Genes: Mflv_2407 or MetaCyc_GHK8_1706_MONOMER or MetaCyc_GHK8_4603_MONOMER or MetaCyc_GHK8_4930_MONOMER
   KEGG R05705

2. R06696 (MNXR60232_i)
   H2O + Dihydrokalafungin <=> dioxygen + 5-Deoxodihydrokalafungin  (intracellular)
   KEGG R06696

3. R09308 (MNXR18772_i), EC 4.2.1.-
   H2O + (S)-DNPA <=> 2-((1R,3S),-1',9'-dihydroxy-1'-methyl-10'-oxo-3',4',5',10'-tetrahydro-1H-benzo[g]isochromen-3'-yl)acetate  (intracellular)
   KEGG R09308

4. R09307 (MNXR18771_i)
   (S)-4-(3'-acetyl-5'-hydroxy-4'-oxo-1',4'-dihydronapthalen-2'-yl)-3-hydroxybutanoate <=> 2-((1R,3S),-1',9'-dihydroxy-1'-methyl-10'-oxo-3',4',5',10'-tetrahydro-1H-benzo[g]isochromen-3'-yl)acetate  (intracellular)
   KEGG R09307